PWY1ZNC-1 in an organism or community that the file does not name
Subsystem of Oscillatoria-nigro-viridis (paromita98/RECONSTRUCTION-OF-GENOME-SCALE-METABOLIC-MODEL), a genome-scale metabolic model of an organism or community that the file does not name. It holds 7 reactions and 3 genes.

1. ATP:sulfate adenylyltransferase, EC 2.7.7.4
   ATP + Sulfate <=> PPi + APS  (cytosol)
   Genes: NC_019729_1_4205112_4203982
   KEGG R00529; MetaNetX MNXR104240

2. ATP:adenylylsulfate 3'-phosphotransferase, EC 2.7.1.25
   ATP + APS => H+ + ADP + 3-phosphoadenylylsulfate  (cytosol)
   Genes: NC_019729_1_162634_162116
   KEGG R00509; MetaNetX MNXR95159

3. adenosine 3',5'-bisphosphate,sulfite:oxidized-thioredoxin oxidoreductase (3'-phosphoadenosine-5'-phosphosulfate -forming), EC 1.8.4.8
   3-phosphoadenylylsulfate + trdrd => H+ + Adenosine 3-5-bisphosphate + Sulfite + trdox  (cytosol)
   KEGG R02021; MetaNetX MNXR102376

4. sulphite reductase, EC 1.8.7.1
   6 H+ + Sulfite + 6 Reducedferredoxin => 3 H2O + H2S + 6 Oxidizedferredoxin  (cytosol)
   Genes: NC_019729_1_6800269_6798719

5. phosphoadenylyl-sulfate reductase (glutaredoxin), EC 1.8.4.8
   3-phosphoadenylylsulfate + glutaredoxin (reduced) => H+ + Adenosine 3-5-bisphosphate + Sulfite + glutaredoxin (oxidized)  (cytosol)

6. ATP:selenate adenylyltransferase, EC 2.7.7.4
   ATP + Selenate => PPi + H+ + Adenylylselenate  (cytosol)
   Genes: NC_019729_1_4205112_4203982
   KEGG R04929; MetaNetX MNXR109227

7. ATP:adenylylsulfate 3'-phosphotransferase, EC 2.7.1.25
   ATP + Adenylylselenate => H+ + ADP + 3'-Phosphoadenylylselenate  (cytosol)
   Genes: NC_019729_1_162634_162116
   KEGG R04928; MetaNetX MNXR109226